Taurine and hypotaurine metabolism in Enterobacter roggenkampii
Subsystem of 1812935.7 (emmamglass/ProbioticsAndWomensHealth), a genome-scale metabolic model of Enterobacter roggenkampii. It holds 4 reactions and 8 genes.
The model file names no subsystems; reactions are grouped by the subsystem or pathway that their identifiers have in BiGG, VMH, KEGG or MetaCyc, so a group may be only a fragment of its pathway.
The model names genes by KEGG entries, such as ern:BFV67_15385. These are probably homologs, not this organism's own genes.

1. Acetate Kinase (Ec:2.7.2.1) (rxn34299_c), EC 2.7.2.15
   Acetate + ATP <-> Acetylphosphate + ADP  (cytosol)
   Genes: ern:BFV67_15385 or achr:C2U31_11105

2. Acetyl-Coa:Phosphate Acetyltransferase (rxn34298_c), EC 2.3.1.8
   Phosphate + Acetyl-CoA <-> CoA + Acetylphosphate  (cytosol)
   Genes: ern:BFV67_15390

3. (5-L-Glutamyl)-Peptide:Taurine 5-Glutamyltransferase (rxn06025_c), EC 2.3.2.2
   Taurine + (5-L-Glutamyl)-peptide <-> 5-Glutamyl-taurine + Peptide  (cytosol)
   Genes: bph:Bphy_4543 or ern:BFV67_01410 or ecls:LI67_005275

4. Taurine, 2-oxoglutarate:O2 oxidoreductase (sulfite-forming) (rxn03630_c), EC 1.14.11.17
   O2 + 2-Oxoglutarate + Taurine -> Aminoacetaldehyde + CO2 + Succinate + Sulfite  (cytosol)
   Genes: eoc:CE10_0333 or ern:BFV67_04350

Genes: ern:BFV67_15385, achr:C2U31_11105, bph:Bphy_4543, ern:BFV67_01410, ecls:LI67_005275, ern:BFV67_15390, eoc:CE10_0333, ern:BFV67_04350